Pathway: Sulfur cycle - Corynebacterium atypicum
KEGG pathway cax01320
Organism: Corynebacterium atypicum (Prokaryotes > Bacteria > Actinomycetota > Corynebacterium)
Genes are placed on KEGG's reference pathway by orthology. The organism may not use every step.
Class: Pathway map

Sulfur is one of the six most common chemical elements CHNOPS that constitute living organisms. This map shows a biogeochemical cycle of sulfur compounds and how different microorganisms are responsible for chemical transformations under different environments including atmospheric, hydrospheric and lithospheric environments. Details of chemical reactions and responsible enzymes are shown in map00920 for Sulfur metabolism. Here chemical transformations are represented by KEGG modules, including sulfur reduction from elemental sulfur to hydrogen sulfide by sulfur-reducing bacteria and archaea, sulfide oxidation from hydrogen sulfide to elemental sulfur by sulfur-oxidizing phototrophs, sulfur oxidataion from thiosulfate to sulfate by sulfur-oxidizing chemotrophs, dissimilatory sulfate reduction by sulfate-reducing bacteria and archaea, and assimilatory sulfate reduction by both prokaryotes and eukaryotes excluding animals.

## Reactions
Sulfate => Adenylyl sulfate. ATP + Sulfate <=> Diphosphate + Adenylyl sulfate (R00529, EC 2.7.7.4). Catalysed by sulfate adenylyltransferase subunit 2: CATYP_09500.
Hydrogen sulfide => L-Cysteine. O-Acetyl-L-serine + Hydrogen sulfide <=> L-Cysteine + Acetate (R00897, EC 2.5.1.47). Catalysed by cysteine synthase: CATYP_08675.

## Other genes on the map
CATYP_09515: sulfite reductase [K00392; EC 1.8.7.1]

## Modules complete in this genome
Cysteine biosynthesis, serine => cysteine (M00021)
